KBase model GCF_000015565.1: Glycerolipid metabolism
Organism: Verminephrobacter eiseniae EF01-2
5 reactions and 21 genes.
The model file names no subsystems; reactions are grouped by the subsystem or pathway that their identifiers have in BiGG, VMH, KEGG or MetaCyc, so a group may be only a fragment of its pathway.

1. glycerol:NAD+ 2-oxidoreductase, EC 1.1.1.6
   NAD + Glycerol <=> NADH + H+ + Glycerone  (cytosol)
   Genes: VEIS_RS09205 and VEIS_RS04415
   KEGG R01034

2. ATP:glycerone phosphotransferase, EC 2.7.1.29
   ATP + Glycerone <=> ADP + H+ + Glycerone-phosphate  (cytosol)
   Genes: dhaL
   KEGG R01011

3. ATP:glycerol 3-phosphotransferase, EC 2.7.1.30
   ATP + Glycerol <=> ADP + H+ + Glycerol-3-phosphate  (cytosol)
   Genes: glpK
   KEGG R00847

4. Glycerol:NAD+ oxidoreductase, EC 1.1.1.-, 1.1.1.1, 1.1.1.21
   NAD + Glycerol <=> NADH + H+ + D-Glyceraldehyde  (cytosol)
   Genes: VEIS_RS00565 and VEIS_RS18740 and VEIS_RS03235 and VEIS_RS16020
   KEGG R01036

5. D-Glyceraldehyde:NAD+ oxidoreductase, EC 1.2.1.3
   H2O + NAD + D-Glyceraldehyde => NADH + 2 H+ + Glycerate  (cytosol)
   Genes: VEIS_RS18745 and VEIS_RS00865 and VEIS_RS00555 and VEIS_RS00900 and adh and VEIS_RS17440 and VEIS_RS15555 and VEIS_RS10210 and VEIS_RS17015 and VEIS_RS21780 and VEIS_RS13090 and VEIS_RS06100 and VEIS_RS14600
   KEGG R01752